B_producta (DriesClose/Validation-PaRMMoSaHN): L-histidine degradation II
Organism: an organism or community that the file does not name
3 reactions and 10 genes.

reaction | equation | compartment | EC | gene rule | PMID
L-histidine ammonia-lyase (urocanate-forming) | L-Histidine -> NH3 + Urocanate | cytosol | 4.3.1.3 | OCPOBL_01410 or OCPOBL_11420 or OCPOBL_11455 or OCPOBL_11550 or OCPOBL_14640 or OCPOBL_25810 | -
4,5-Dihydro-4-oxo-5-imidazolepropanoate hydro-lyase | H2O + Urocanate -> H+ + 4-Imidazolone-5-propanoate | cytosol | 4.2.1.49 | OCPOBL_01395 or OCPOBL_11375 or OCPOBL_11525 | -
4-imidazolone-5-propanoate amidohydrolase | H2O + H+ + 4-Imidazolone-5-propanoate -> N-Formimino-L-glutamate | cytosol | 3.5.2.7 | OCPOBL_11370 | -